Clostridium_beijerinckii_ATCC_35702_SA-1_SEED_model (marcelo-nd/bacarena_DF): Tryptophan metabolism
Organism: Clostridium beijerinckii ATCC 35702
3 reactions and 3 genes.
The model file names no subsystems; reactions are grouped by the subsystem or pathway that their identifiers have in BiGG, VMH, KEGG or MetaCyc, so a group may be only a fragment of its pathway.

1. rxn03366 (rxn03366_c0), EC 1.2.1.-
   H2O + NADP + 5-(2'-Formylethyl)-4,6-dihydroxypicolinate <=> NADPH + 2 H+ + 5-(2'-Carboxyethyl)-4,6-dihydroxypicolinate  (cytosol_0)
   Genes: fig|864803.3.peg.1877 or fig|864803.3.peg.543

2. rxn03365 (rxn03365_c0), EC 1.2.1.-
   H2O + NAD + 5-(2'-Formylethyl)-4,6-dihydroxypicolinate <=> NADH + 2 H+ + 5-(2'-Carboxyethyl)-4,6-dihydroxypicolinate  (cytosol_0)
   Genes: fig|864803.3.peg.543 or fig|864803.3.peg.1877

3. Indole-3-acetamide amidohydrolase (rxn02222_c0), EC 3.5.1.4
   H2O + Indole-3-acetamide => NH3 + Indoleacetate  (cytosol_0)
   Genes: fig|864803.3.peg.5055

Genes: fig|864803.3.peg.1877, fig|864803.3.peg.543, fig|864803.3.peg.5055